Pathway: Lysine biosynthesis - Synechococcus sp. CBW1002
KEGG pathway synz00300
Organism: Synechococcus sp. CBW1002 (Prokaryotes > Bacteria > Cyanobacteriota > Synechococcus)
The steps and any description are KEGG's general ones. This genome's genes are matched to them by orthology.
Only part of this genome's gene assignments is listed here.
Class: Metabolism > Amino acid metabolism

## Lysine biosynthesis, DAP aminotransferase pathway, aspartate => lysine (module M00527, complete in this genome)
Step 1: L-Aspartate => 4-Phospho-L-aspartate. ATP + L-Aspartate <=> ADP + 4-Phospho-L-aspartate (R00480, EC 2.7.2.4). Catalysed by aspartate kinase: H8F24_06580.
Step 2: 4-Phospho-L-aspartate => L-Aspartate 4-semialdehyde. Reaction R02291.
Step 3: L-Aspartate 4-semialdehyde => (2S,4S)-4-Hydroxy-2,3,4,5-tetrahydrodipicolinate. L-Aspartate 4-semialdehyde + Pyruvate <=> (2S,4S)-4-Hydroxy-2,3,4,5-tetrahydrodipicolinate + H2O (R10147, EC 4.3.3.7). Catalysed by 4-hydroxy-tetrahydrodipicolinate synthase: dapA (H8F24_06620).
Step 4: (2S,4S)-4-Hydroxy-2,3,4,5-tetrahydrodipicolinate => 2,3,4,5-Tetrahydrodipicolinate. Reaction R04198 or R04199.
Step 5: 2,3,4,5-Tetrahydrodipicolinate <=> LL-2,6-Diaminoheptanedioate. Reaction R07613.
Step 6: LL-2,6-Diaminoheptanedioate <=> meso-2,6-Diaminoheptanedioate (R02735, EC 5.1.1.7). Catalysed by diaminopimelate epimerase: H8F24_16345.
Step 7: meso-2,6-Diaminoheptanedioate => L-Lysine. meso-2,6-Diaminoheptanedioate <=> L-Lysine + CO2 (R00451, EC 4.1.1.20). Catalysed by diaminopimelate decarboxylase: lysA (H8F24_12830).

## Further reactions
- N-Succinyl-2-L-amino-6-oxoheptanedioate <=> N-Succinyl-LL-2,6-diaminoheptanedioate. N-Succinyl-LL-2,6-diaminoheptanedioate + 2-Oxoglutarate <=> N-Succinyl-2-L-amino-6-oxoheptanedioate + L-Glutamate (R04475, EC 2.6.1.17). Catalysed by acetylornithine/N-succinyldiaminopimelate aminotransferase: H8F24_10085.
- UDP-N-acetylmuramoyl-L-alanyl-gamma-D-glutamyl-meso-2,6-diaminopimelate => UDP-N-acetylmuramoyl-L-alanyl-D-glutamyl-6-carboxy-L-lysyl-D-alanyl-D-alanine. ATP + UDP-N-acetylmuramoyl-L-alanyl-gamma-D-glutamyl-meso-2,6-diaminopimelate + D-Alanyl-D-alanine <=> ADP + Orthophosphate + UDP-N-acetylmuramoyl-L-alanyl-D-glutamyl-6-carboxy-L-lysyl-D-alanyl-D-alanine (R04617, EC 6.3.2.10). Catalysed by UDP-N-acetylmuramoyl-tripeptide--D-alanyl-D-alanine ligase: H8F24_15115.

## Modules complete in this genome
- Lysine biosynthesis, DAP aminotransferase pathway, aspartate => lysine (M00527)
